Fatty acid oxidation in Salmonella enterica subsp enterica serovar Enteritidis str CDC 2010K 1808
Subsystem of AGORA2 Salmonella enterica subsp enterica serovar Enteritidis str CDC 2010K 1808, a genome-scale metabolic model of Salmonella enterica subsp enterica serovar Enteritidis str CDC 2010K 1808, version 2.01. It holds 10 reactions and 7 genes.

1. acetyl-CoA C-acyltransferase (butanoyl-CoA) (r), EC 2.3.1.16
   Acetyl-CoA + Butanoyl-CoA <=> 3-Oxohexanoyl-CoA + CoA  (cytosol)
   Genes: (SEEE1808_RS38955 or SEEE1808_RS30370) or (SEEE1808_RS32050 or SEEE1808_RS30370 or SEEE1808_RS38955)
   MetaNetX MNXR343

2. acetyl-CoA C-acyltransferase (hexanoyl-CoA) (r), EC 2.3.1.16
   Acetyl-CoA + Hexanoyl-CoA (n-C6:0CoA) <=> 3-Oxooctanoyl-CoA + CoA  (cytosol)
   Genes: SEEE1808_RS30370 or SEEE1808_RS38955
   MetaNetX MNXR344

3. acetyl-CoA C-acyltransferase (octanoyl-CoA) (r), EC 2.3.1.16
   Acetyl-CoA + Octanoyl-CoA (n-C8:0CoA) <=> 3-Oxodecanoyl-CoA + CoA  (cytosol)
   Genes: SEEE1808_RS30370 or SEEE1808_RS38955
   MetaNetX MNXR345

4. acetyl-CoA C-acyltransferase (decanoyl-CoA) (r), EC 2.3.1.16
   Acetyl-CoA + Decanoyl-CoA (n-C10:0CoA) <=> 3-Oxododecanoyl-CoA + CoA  (cytosol)
   Genes: SEEE1808_RS30370 or SEEE1808_RS38955
   MetaNetX MNXR346

5. acetyl-CoA C-acyltransferase (dodecanoyl-CoA) (r), EC 2.3.1.16
   Acetyl-CoA + Dodecanoyl-CoA (n-C12:0CoA) <=> 3-Oxotetradecanoyl-CoA + CoA  (cytosol)
   Genes: SEEE1808_RS38955 or SEEE1808_RS30370
   MetaNetX MNXR347

6. acetyl-CoA C-acyltransferase (tetradecanoyl-CoA) (r), EC 2.3.1.16
   Acetyl-CoA + Tetradecanoyl-CoA (n-C14:0CoA) <=> 3-oxopalmitoyl-CoA(4-) + CoA  (cytosol)
   Genes: SEEE1808_RS30370 or SEEE1808_RS38955
   MetaNetX MNXR348

7. Acetyl Coenzyme A Acp Transacylase, EC 2.3.1.38
   acyl carrier protein + Acetyl-CoA <=> Acetyl-ACP + CoA  (cytosol)
   Genes: SEEE1808_RS26360 and SEEE1808_RS26380
   MetaNetX MNXR35617

8. Butyrobetainyl-CoA conversion to crotonobetainyl-CoA
   gamma-butyrobetainyl-CoA + NAD+ <=> crotonobetainyl-CoA + H+ + NADH  (cytosol)

9. crotonobetainyl-CoA: carnitine CoA transferase, EC 2.8.3.21
   L-Carnitine + crotonobetainyl-CoA <=> L-Carnitinyl-CoA + crotonobetaine  (cytosol)
   Genes: SEEE1808_RS29700
   MetaNetX MNXR94174

10. Malonyl Coenzyme A-Acp Transacylase, EC 2.3.1.85
   acyl carrier protein + Malonyl-CoA <=> CoA + Malonyl-[acyl-carrier protein]  (cytosol)
   Genes: SEEE1808_RS26365
   MetaNetX MNXR35619

Genes: SEEE1808_RS38955, SEEE1808_RS30370, SEEE1808_RS32050, SEEE1808_RS26360, SEEE1808_RS26380, SEEE1808_RS29700, SEEE1808_RS26365